Fatty acid oxidation in Clostridium clostridioforme CM201
Subsystem of AGORA 1.03 Clostridium clostridioforme CM201, a genome-scale metabolic model of Clostridium clostridioforme CM201. It holds 8 reactions and 7 genes.

- Acetyl-CoA + Butanoyl-CoA <=> 3-Oxohexanoyl-CoA + CoA in the cytosol. acetyl-CoA C-acyltransferase (butanoyl-CoA) (r) (EC 2.3.1.16, 2.3.1.9), encoded by (g.32465.CDS.3832 or g.32465.CDS.2152 or g.32465.CDS.1535 or g.32465.CDS.1057) or (g.32465.CDS.1535 or g.32465.CDS.2152 or g.32465.CDS.1057 or g.32465.CDS.3832).
- Acetyl-CoA + Hexanoyl-CoA (n-C6:0CoA) <=> 3-Oxooctanoyl-CoA + CoA in the cytosol. acetyl-CoA C-acyltransferase (hexanoyl-CoA) (r) (EC 2.3.1.9), encoded by g.32465.CDS.1057 or g.32465.CDS.1535 or g.32465.CDS.2152 or g.32465.CDS.3832.
- Acetyl-CoA + Octanoyl-CoA (n-C8:0CoA) <=> 3-Oxodecanoyl-CoA + CoA in the cytosol. acetyl-CoA C-acyltransferase (octanoyl-CoA) (r) (EC 2.3.1.16, 2.3.1.9), encoded by g.32465.CDS.3832 or g.32465.CDS.1057 or g.32465.CDS.2152 or g.32465.CDS.1535.
- Acetyl-CoA + Decanoyl-CoA (n-C10:0CoA) <=> 3-Oxododecanoyl-CoA + CoA in the cytosol. acetyl-CoA C-acyltransferase (decanoyl-CoA) (r) (EC 2.3.1.9), encoded by g.32465.CDS.3832 or g.32465.CDS.2152 or g.32465.CDS.1535 or g.32465.CDS.1057.
- Acetyl-CoA + Dodecanoyl-CoA (n-C12:0CoA) <=> 3-Oxotetradecanoyl-CoA + CoA in the cytosol. acetyl-CoA C-acyltransferase (dodecanoyl-CoA) (r) (EC 2.3.1.16, 2.3.1.9), encoded by g.32465.CDS.1535 or g.32465.CDS.2152 or g.32465.CDS.1057 or g.32465.CDS.3832.
- Acetyl-CoA + Tetradecanoyl-CoA (n-C14:0CoA) <=> 3-oxopalmitoyl-CoA(4-) + CoA in the cytosol. acetyl-CoA C-acyltransferase (tetradecanoyl-CoA) (r) (EC 2.3.1.155, 2.3.1.16, 2.3.1.9), encoded by g.32465.CDS.1057 or g.32465.CDS.1535 or g.32465.CDS.2152 or g.32465.CDS.3832.
- acyl carrier protein + Acetyl-CoA <=> Acetyl-ACP + CoA in the cytosol. Acetyl Coenzyme A Acp Transacylase (EC 2.3.1.-, 2.3.1.179, 2.3.1.180), encoded by g.32465.CDS.1285 and g.32465.CDS.1122.
- acyl carrier protein + Malonyl-CoA <=> CoA + Malonyl-[acyl-carrier protein] in the cytosol. Malonyl Coenzyme A-Acp Transacylase (EC 2.3.1.-, 2.3.1.0, 2.3.1.39), encoded by g.32465.CDS.1792.

Genes: g.32465.CDS.3832, g.32465.CDS.2152, g.32465.CDS.1535, g.32465.CDS.1057, g.32465.CDS.1285, g.32465.CDS.1122, g.32465.CDS.1792